Clostridium difficile 630 (csbl/Jenior_CdifficileGENRE_2021): Taurine and hypotaurine metabolism
Organism: Clostridioides difficile 630
3 reactions and 5 genes.
The model file names no subsystems; reactions are grouped by the subsystem or pathway that their identifiers have in BiGG, VMH, KEGG or MetaCyc, so a group may be only a fragment of its pathway.

1. 3-Sulfo-L-alanine carboxy-lyase (taurine-forming), EC 4.1.1.-, 4.1.1.15, 4.1.1.29
   H+ + L-Cysteate <=> CO2 + Taurine  (cytosol)
   Genes: 272563_._8_._peg_._927

2. L-arginine:taurine amidinotransferase, EC 2.1.4.1
   L-Arginine + Taurine <=> Ornithine + Taurocyamine  (cytosol)
   Genes: 272563_._8_._peg_._2218 or 272563_._8_._peg_._2446 or 272563_._8_._peg_._3250

3. ATP:acetate phosphotransferase, EC 2.7.2.1, 2.7.2.15
   ADP + Acetylphosphate => ATP + Acetate  (cytosol)
   Genes: 272563_._8_._peg_._1233

Genes: 272563_._8_._peg_._927, 272563_._8_._peg_._1233, 272563_._8_._peg_._2218, 272563_._8_._peg_._2446, 272563_._8_._peg_._3250